# Nucleotide metabolism - Rhizobium sp. WYJ-E13
KEGG pathway rhiw01232
Organism: Rhizobium sp. WYJ-E13 (Prokaryotes > Bacteria > Alphaproteobacteria > Rhizobium)
Projected from a reference pathway through KEGG orthologs, so not all of it need apply to this organism.
Class: Pathway map

## Deoxyribonucleotide biosynthesis, ADP/GDP/CDP/UDP => dATP/dGTP/dCTP/dUTP (module M00053, complete in this genome)
1) ADP => dADP. dADP + Thioredoxin disulfide + H2O <=> Thioredoxin + ADP (R02017, EC 1.17.4.1). Catalysed by ribonucleoside-diphosphate reductase alpha chain: KQ933_05805, nrdE (KQ933_17445); ribonucleoside-diphosphate reductase beta chain: nrdF (KQ933_17440).
2) dADP <=> dATP. ATP + dADP <=> ADP + dATP (R01137, EC 2.7.4.6). Catalysed by nucleoside-diphosphate kinase: ndk (KQ933_04605).
3) New starting compound: GDP => dGDP. dGDP + Thioredoxin disulfide + H2O <=> GDP + Thioredoxin (R02019, EC 1.17.4.1). Catalysed by ribonucleoside-diphosphate reductase alpha chain: KQ933_05805, nrdE; ribonucleoside-diphosphate reductase beta chain: nrdF.
4) dGDP <=> dGTP. ATP + dGDP <=> ADP + dGTP (R01857, EC 2.7.4.6). Catalysed by nucleoside-diphosphate kinase: ndk.
5) New starting compound: CDP => dCDP. dCDP + Thioredoxin disulfide + H2O <=> Thioredoxin + CDP (R02024, EC 1.17.4.1). Catalysed by ribonucleoside-diphosphate reductase alpha chain: KQ933_05805, nrdE; ribonucleoside-diphosphate reductase beta chain: nrdF.
6) dCDP <=> dCTP. ATP + dCDP <=> ADP + dCTP (R02326, EC 2.7.4.6). Catalysed by nucleoside-diphosphate kinase: ndk.
7) New starting compound: UDP <=> dUDP. dUDP + Thioredoxin disulfide + H2O <=> Thioredoxin + UDP (R02018, EC 1.17.4.1). Catalysed by ribonucleoside-diphosphate reductase alpha chain: KQ933_05805, nrdE; ribonucleoside-diphosphate reductase beta chain: nrdF.
8) dUDP <=> dUTP. ATP + dUDP <=> ADP + dUTP (R02331, EC 2.7.4.6). Catalysed by nucleoside-diphosphate kinase: ndk.

## Pyrimidine deoxyribonucleotide biosynthesis, UDP => dTTP (module M00938, complete in this genome)
1) UDP <=> dUDP. Reaction R02018 (KQ933_05805, nrdE, nrdF), as in step 7 of module M00053.
2) dUDP <=> dUTP. Reaction R02331 (ndk), as in step 8 of module M00053.
3) dUTP => dUMP. dUTP + H2O <=> dUMP + Diphosphate (R02100, EC 3.6.1.23). Catalysed by dUTP diphosphatase: dut (KQ933_21400).
4) dUMP => dTMP. dUMP + 5,10-Methylenetetrahydrofolate <=> Dihydrofolate + dTMP (R02101, EC 2.1.1.45). Catalysed by thymidylate synthase: KQ933_12370.
5) dTMP => dTDP. ATP + dTMP <=> ADP + dTDP (R02094, EC 2.7.4.9). Catalysed by dTMP kinase: tmk (KQ933_07305).
6) dTDP <=> dTTP. ATP + dTDP <=> ADP + dTTP (R02093, EC 2.7.4.6). Catalysed by nucleoside-diphosphate kinase: ndk.

## Guanine ribonucleotide biosynthesis, IMP => GDP,GTP (module M00050, complete in this genome)
1) IMP => Xanthosine 5'-phosphate. IMP + NAD+ + H2O <=> Xanthosine 5'-phosphate + NADH + H+ (R01130, EC 1.1.1.205). Catalysed by IMP dehydrogenase: guaB (KQ933_01830).
2) Xanthosine 5'-phosphate => GMP. ATP + Xanthosine 5'-phosphate + Ammonia <=> AMP + Diphosphate + GMP (R01230, EC 6.3.5.2). Catalysed by GMP synthase (glutamine-hydrolysing): KQ933_18395, guaA (KQ933_21235). Alternatively: ATP + Xanthosine 5'-phosphate + L-Glutamine + H2O <=> AMP + Diphosphate + GMP + L-Glutamate (R01231, EC 6.3.5.2). Catalysed by GMP synthase (glutamine-hydrolysing): KQ933_18395, guaA.
3) GMP <=> GDP. ATP + GMP <=> ADP + GDP (R00332, EC 2.7.4.8). Catalysed by guanylate kinase: gmk (KQ933_04530).
4) GDP <=> GTP. ATP + GDP <=> ADP + GTP (R00330, EC 2.7.4.6). Catalysed by nucleoside-diphosphate kinase: ndk.

## Pyrimidine ribonucleotide biosynthesis, UMP => UDP/UTP,CDP/CTP (module M00052, complete in this genome)
1) UMP <=> UDP. ATP + UMP <=> ADP + UDP (R00158, EC 2.7.4.22). Catalysed by uridylate kinase: pyrH (KQ933_06685).
2) UDP <=> UTP. ATP + UDP <=> ADP + UTP (R00156, EC 2.7.4.6). Catalysed by nucleoside-diphosphate kinase: ndk.
3) UTP => CTP. ATP + UTP + Ammonia <=> ADP + Orthophosphate + CTP (R00571, EC 6.3.4.2). Catalysed by CTP synthase: KQ933_07420. Alternatively: ATP + UTP + L-Glutamine + H2O <=> ADP + Orthophosphate + CTP + L-Glutamate (R00573, EC 6.3.4.2). Catalysed by CTP synthase: KQ933_07420.
4) CTP <=> CDP. ATP + CDP <=> ADP + CTP (R00570, EC 2.7.4.6). Catalysed by nucleoside-diphosphate kinase: ndk.

## Adenine ribonucleotide degradation, AMP => Urate (module M00958, complete in this genome)
1) AMP => IMP. Reaction R00181. No gene is listed for this step.
2) IMP => Inosine. IMP + H2O <=> Inosine + Orthophosphate (R01126, EC 3.1.3.5). Catalysed by 5'/3'-nucleotidase: surE (KQ933_06145); 5'-nucleotidase / UDP-sugar diphosphatase: KQ933_16555.
3) From the substrate of step 1: AMP => Adenosine. AMP + H2O <=> Adenosine + Orthophosphate (R00183, EC 3.1.3.5). Catalysed by 5'/3'-nucleotidase: surE; 5'-nucleotidase / UDP-sugar diphosphatase: KQ933_16555.
4) Adenosine => Inosine. Adenosine + H2O <=> Inosine + Ammonia (R01560, EC 3.5.4.4). Catalysed by adenosine deaminase: KQ933_20785; purine-nucleoside/S-methyl-5'-thioadenosine phosphorylase / adenosine deaminase: pgeF (KQ933_13530).
5) Inosine <=> Hypoxanthine. Inosine + Orthophosphate <=> Hypoxanthine + alpha-D-Ribose 1-phosphate (R01863, EC 2.4.2.1). Catalysed by purine-nucleoside phosphorylase: KQ933_20760; purine-nucleoside/S-methyl-5'-thioadenosine phosphorylase / adenosine deaminase: pgeF.
6) Hypoxanthine => Xanthine. Hypoxanthine + NAD+ + H2O <=> Xanthine + NADH + H+ (R01768, EC 1.17.1.4). Catalysed by xanthine dehydrogenase small subunit: xdhA (KQ933_14090); xanthine dehydrogenase large subunit: xdhB (KQ933_14095).
7) Xanthine => Urate. Xanthine + NAD+ + H2O <=> Urate + NADH + H+ (R02103, EC 1.17.1.4). Catalysed by xanthine dehydrogenase small subunit: xdhA; xanthine dehydrogenase large subunit: xdhB.

## Adenine ribonucleotide biosynthesis, IMP => ADP,ATP (module M00049, complete in this genome)
1) IMP => N6-(1,2-Dicarboxyethyl)-AMP. GTP + IMP + L-Aspartate <=> GDP + Orthophosphate + N6-(1,2-Dicarboxyethyl)-AMP (R01135, EC 6.3.4.4). Catalysed by adenylosuccinate synthase: KQ933_14955.
2) N6-(1,2-Dicarboxyethyl)-AMP => AMP. N6-(1,2-Dicarboxyethyl)-AMP <=> Fumarate + AMP (R01083, EC 4.3.2.2). Catalysed by adenylosuccinate lyase: purB (KQ933_07885).
3) AMP <=> ADP. ATP + AMP <=> 2 ADP (R00127, EC 2.7.4.3). Catalysed by adenylate kinase: KQ933_05655.
4) ADP <=> ATP. ATP + NDP <=> ADP + Nucleoside triphosphate (R00331, EC 2.7.4.6). Catalysed by nucleoside-diphosphate kinase: ndk.

## Guanine ribonucleotide degradation, GMP => Urate (module M00959, complete in this genome)
1) GMP => Guanosine. GMP + H2O <=> Guanosine + Orthophosphate (R01227, EC 3.1.3.5). Catalysed by 5'/3'-nucleotidase: surE; 5'-nucleotidase / UDP-sugar diphosphatase: KQ933_16555.
2) Guanosine <=> Guanine. Guanosine + Orthophosphate <=> Guanine + alpha-D-Ribose 1-phosphate (R02147, EC 2.4.2.1). Catalysed by purine-nucleoside phosphorylase: KQ933_20760; purine-nucleoside/S-methyl-5'-thioadenosine phosphorylase / adenosine deaminase: pgeF.
3) Guanine => Xanthine. Guanine + H2O <=> Xanthine + Ammonia (R01676, EC 3.5.4.3). Catalysed by guanine deaminase: guaD (KQ933_14140).
4) Xanthine => Urate. Reaction R02103 (xdhA, xdhB), as in step 7 of module M00958.

## Further reactions
AMP => Adenine. AMP + H2O <=> Adenine + D-Ribose 5-phosphate (R00182, EC 3.2.2.4). Catalysed by AMP nucleosidase: amn (KQ933_04085).
Adenine <=> AMP. AMP + Diphosphate <=> Adenine + 5-Phospho-alpha-D-ribose 1-diphosphate (R00190, EC 2.4.2.7). Catalysed by adenine phosphoribosyltransferase: KQ933_13610.
Adenine => Hypoxanthine. Adenine + H2O <=> Hypoxanthine + Ammonia (R01244, EC 3.5.4.2). Catalysed by adenine deaminase: ade (KQ933_13925), KQ933_15775.
Hypoxanthine => IMP. IMP + Diphosphate <=> Hypoxanthine + 5-Phospho-alpha-D-ribose 1-diphosphate (R01132, EC 2.4.2.8). Catalysed by hypoxanthine phosphoribosyltransferase: hpt (KQ933_17855).
dGTP => Deoxyguanosine. dGTP + H2O <=> Deoxyguanosine + Triphosphate (R01856, EC 3.1.5.1). Catalysed by dGTPase: KQ933_06095, dgt (KQ933_30960).
dGMP => Deoxyguanosine. dGMP + H2O <=> Deoxyguanosine + Orthophosphate (R01968, EC 3.1.3.5, 3.1.3.89). Catalysed by 5'/3'-nucleotidase: surE; 5'-nucleotidase: KQ933_04305; 5'-nucleotidase / UDP-sugar diphosphatase: KQ933_16555.
Deoxyguanosine <=> Guanine. Deoxyguanosine + Orthophosphate <=> Guanine + 2-Deoxy-D-ribose 1-phosphate (R01969, EC 2.4.2.1). Catalysed by purine-nucleoside phosphorylase: KQ933_20760.
Guanine => GMP. GMP + Diphosphate <=> Guanine + 5-Phospho-alpha-D-ribose 1-diphosphate (R01229, EC 2.4.2.22, 2.4.2.8). Catalysed by hypoxanthine phosphoribosyltransferase: hpt; xanthine phosphoribosyltransferase: gpt (KQ933_05815).
dGMP <=> dGDP. ATP + dGMP <=> ADP + dGDP (R02090, EC 2.7.4.8). Catalysed by guanylate kinase: gmk.
Cytosine => Uracil. Cytosine + H2O <=> Uracil + Ammonia (R00974, EC 3.5.4.1). Catalysed by cytosine/creatinine deaminase: KQ933_05995, KQ933_22725, KQ933_30150.
Uracil => UMP. UMP + Diphosphate <=> Uracil + 5-Phospho-alpha-D-ribose 1-diphosphate (R00966, EC 2.4.2.9). Catalysed by uracil phosphoribosyltransferase: upp (KQ933_20780).
UMP => Uridine. UMP + H2O <=> Uridine + Orthophosphate (R00963, EC 3.1.3.5). Catalysed by 5'/3'-nucleotidase: surE; 5'-nucleotidase / UDP-sugar diphosphatase: KQ933_16555.
CMP => Cytidine. CMP + H2O <=> Cytidine + Orthophosphate (R00511, EC 3.1.3.5). Catalysed by 5'/3'-nucleotidase: surE; 5'-nucleotidase / UDP-sugar diphosphatase: KQ933_16555.
CMP <=> CDP. ATP + CMP <=> ADP + CDP (R00512, EC 2.7.4.25). Catalysed by CMP/dCMP kinase: cmk (KQ933_20100).
Cytidine => Uridine. Cytidine + H2O <=> Uridine + Ammonia (R01878, EC 3.5.4.5). Catalysed by cytidine deaminase: KQ933_20755.
dUMP => dUDP. ATP + dUMP <=> ADP + dUDP (R02098, EC 2.7.4.9). Catalysed by dTMP kinase: tmk.
dUMP => Deoxyuridine. dUMP + H2O <=> Deoxyuridine + Orthophosphate (R02102, EC 3.1.3.5, 3.1.3.89). Catalysed by 5'/3'-nucleotidase: surE; 5'-nucleotidase: KQ933_04305; 5'-nucleotidase / UDP-sugar diphosphatase: KQ933_16555.
Deoxyuridine => dUMP. ATP + Deoxyuridine <=> ADP + dUMP (R02099, EC 2.7.1.21). Catalysed by thymidine kinase: KQ933_13870.
dCMP => Deoxycytidine. dCMP + H2O <=> Deoxycytidine + Orthophosphate (R01664, EC 3.1.3.5, 3.1.3.89). Catalysed by 5'/3'-nucleotidase: surE; 5'-nucleotidase: KQ933_04305; 5'-nucleotidase / UDP-sugar diphosphatase: KQ933_16555.
dCMP <=> dCDP. ATP + dCMP <=> ADP + dCDP (R01665, EC 2.7.4.25). Catalysed by CMP/dCMP kinase: cmk.
Deoxycytidine => Deoxyuridine. Deoxycytidine + H2O <=> Deoxyuridine + Ammonia (R02485, EC 3.5.4.5). Catalysed by cytidine deaminase: KQ933_20755.
dCTP => dUTP. dCTP + H2O <=> dUTP + Ammonia (R02325, EC 3.5.4.13). Catalysed by dCTP deaminase: KQ933_00785.
dTMP => Thymidine. dTMP + H2O <=> Thymidine + Orthophosphate (R01569, EC 3.1.3.5, 3.1.3.89). Catalysed by 5'/3'-nucleotidase: surE; 5'-nucleotidase: KQ933_04305; 5'-nucleotidase / UDP-sugar diphosphatase: KQ933_16555.
Thymidine => dTMP. ATP + Thymidine <=> ADP + dTMP (R01567, EC 2.7.1.21). Catalysed by thymidine kinase: KQ933_13870.
Thymidine <=> Thymine. Thymidine + Orthophosphate <=> Thymine + 2-Deoxy-D-ribose 1-phosphate (R01570, EC 2.4.2.4). Catalysed by thymidine phosphorylase: deoA (KQ933_20770).
dTTP => dTMP. dTTP + H2O <=> dTMP + Diphosphate (R11323, EC 3.6.1.9, 3.6.1.-). Catalysed by nucleoside triphosphate diphosphatase: mazG (KQ933_06890); nucleoside triphosphate pyrophosphatase: KQ933_01085, KQ933_19580.
Adenosine <=> Adenine. Adenosine + Orthophosphate <=> Adenine + alpha-D-Ribose 1-phosphate (R01561, EC 2.4.2.1). Catalysed by purine-nucleoside phosphorylase: KQ933_20760; purine-nucleoside/S-methyl-5'-thioadenosine phosphorylase / adenosine deaminase: pgeF.
Xanthine => Xanthosine 5'-phosphate. Xanthosine 5'-phosphate + Diphosphate <=> Xanthine + 5-Phospho-alpha-D-ribose 1-diphosphate (R02142, EC 2.4.2.22, 2.4.2.8). Catalysed by hypoxanthine phosphoribosyltransferase: hpt; xanthine phosphoribosyltransferase: gpt.
Xanthosine 5'-phosphate => Xanthosine. Xanthosine 5'-phosphate + H2O <=> Xanthosine + Orthophosphate (R02719, EC 3.1.3.5). Catalysed by 5'/3'-nucleotidase: surE; 5'-nucleotidase / UDP-sugar diphosphatase: KQ933_16555.
Xanthosine <=> Xanthine. Xanthosine + Orthophosphate <=> Xanthine + alpha-D-Ribose 1-phosphate (R02297, EC 2.4.2.1). Catalysed by purine-nucleoside phosphorylase: KQ933_20760.
ATP => AMP. ATP + H2O <=> AMP + Diphosphate (R00087, EC 3.6.1.9). Catalysed by nucleoside triphosphate diphosphatase: mazG.
GTP => GMP. GTP + H2O <=> GMP + Diphosphate (R00426, EC 3.6.1.9). Catalysed by nucleoside triphosphate diphosphatase: mazG.
UTP => UMP. UTP + H2O <=> UMP + Diphosphate (R00662, EC 3.6.1.9, 3.6.1.-). Catalysed by nucleoside triphosphate diphosphatase: mazG; nucleoside triphosphate pyrophosphatase: KQ933_01085, KQ933_19580.
CTP => CMP. CTP + H2O <=> CMP + Diphosphate (R00515, EC 3.6.1.9, 3.6.1.-). Catalysed by nucleoside triphosphate diphosphatase: mazG; nucleoside triphosphate pyrophosphatase: KQ933_01085, KQ933_19580.
XTP => Xanthosine 5'-phosphate. XTP + H2O <=> Xanthosine 5'-phosphate + Diphosphate (R02720, EC 3.6.1.66). Catalysed by XTP/dITP diphosphohydrolase: rdgB (KQ933_00030).
dIDP <=> dITP. ATP + dIDP <=> ADP + dITP (R03530, EC 2.7.4.6). Catalysed by nucleoside-diphosphate kinase: ndk.
dITP => 2'-Deoxyinosine 5'-phosphate. dITP + H2O <=> 2'-Deoxyinosine 5'-phosphate + Diphosphate (R03531, EC 3.6.1.66). Catalysed by XTP/dITP diphosphohydrolase: rdgB.
2'-Deoxyinosine 5'-phosphate => Deoxyinosine. 2'-Deoxyinosine 5'-phosphate + H2O <=> Deoxyinosine + Orthophosphate (R12958, EC 3.1.3.5, 3.1.3.89). Catalysed by 5'/3'-nucleotidase: surE; 5'-nucleotidase: KQ933_04305; 5'-nucleotidase / UDP-sugar diphosphatase: KQ933_16555.
Deoxyinosine <=> Hypoxanthine. Deoxyinosine + Orthophosphate <=> Hypoxanthine + 2-Deoxy-D-ribose 1-phosphate (R02748, EC 2.4.2.1). Catalysed by purine-nucleoside phosphorylase: KQ933_20760.
IDP <=> ITP. ATP + IDP <=> ADP + ITP (R00722, EC 2.7.4.6). Catalysed by nucleoside-diphosphate kinase: ndk.
dAMP <=> dADP. ATP + dAMP <=> ADP + dADP (R01547, EC 2.7.4.3). Catalysed by adenylate kinase: KQ933_05655.
dAMP => Deoxyadenosine. dAMP + H2O <=> Deoxyadenosine + Orthophosphate (R02088, EC 3.1.3.5, 3.1.3.89). Catalysed by 5'/3'-nucleotidase: surE; 5'-nucleotidase: KQ933_04305; 5'-nucleotidase / UDP-sugar diphosphatase: KQ933_16555.
Deoxyadenosine => Deoxyinosine. Deoxyadenosine + H2O <=> Deoxyinosine + Ammonia (R02556, EC 3.5.4.4). Catalysed by adenosine deaminase: KQ933_20785.
Deoxyadenosine <=> Adenine. Deoxyadenosine + Orthophosphate <=> Adenine + 2-Deoxy-D-ribose 1-phosphate (R02557, EC 2.4.2.1). Catalysed by purine-nucleoside phosphorylase: KQ933_20760.

## Modules complete in this genome
Adenine ribonucleotide biosynthesis, IMP => ADP,ATP (M00049)
Guanine ribonucleotide biosynthesis, IMP => GDP,GTP (M00050)
Pyrimidine ribonucleotide biosynthesis, UMP => UDP/UTP,CDP/CTP (M00052)
Deoxyribonucleotide biosynthesis, ADP/GDP/CDP/UDP => dATP/dGTP/dCTP/dUTP (M00053)
Pyrimidine deoxyribonucleotide biosynthesis, UDP => dTTP (M00938)
Guanine ribonucleotide degradation, GMP => Urate (M00959)
Adenine ribonucleotide degradation, AMP => Urate (M00958)
